Pathway: Fatty acid metabolism - Candidatus Thiocaldithrix dubininis
KEGG pathway tdu01212
Organism: Candidatus Thiocaldithrix dubininis (Prokaryotes > Bacteria > other Gammaproteobacteria > Thiocaldithrix)
Derived from the reference map by orthology, which does not show that the pathway is active here.
Class: Pathway map

[Fatty acid biosynthesis, elongation (module M00083, complete in this genome)]
(1) Acetyl-[acyl-carrier protein] + Malonyl-[acyl-carrier protein] => Acetoacetyl-[acp]. Acetyl-[acyl-carrier protein] + Malonyl-[acyl-carrier protein] <=> Acetoacetyl-[acp] + CO2 + Acyl-carrier protein (R04355, EC 2.3.1.179). Catalysed by 3-oxoacyl-[acyl-carrier-protein] synthase II: fabF (QJT80_06975).
(2) Acetoacetyl-[acp] => (3R)-3-Hydroxybutanoyl-[acyl-carrier protein]. (3R)-3-Hydroxybutanoyl-[acyl-carrier protein] + NADP+ <=> Acetoacetyl-[acp] + NADPH + H+ (R04533, EC 1.1.1.100). Catalysed by 3-oxoacyl-[acyl-carrier protein] reductase: fabG (QJT80_06965).
(3) (3R)-3-Hydroxybutanoyl-[acyl-carrier protein] => But-2-enoyl-[acyl-carrier protein]. (3R)-3-Hydroxybutanoyl-[acyl-carrier protein] <=> But-2-enoyl-[acyl-carrier protein] + H2O (R04428, EC 4.2.1.59). Catalysed by 3-hydroxyacyl-[acyl-carrier protein] dehydratase / trans-2-decenoyl-[acyl-carrier protein] isomerase: fabA (QJT80_14430); 3-hydroxyacyl-[acyl-carrier-protein] dehydratase: fabZ (QJT80_06290).
(4) But-2-enoyl-[acyl-carrier protein] => Butyryl-[acp]. Butyryl-[acp] + NAD+ <=> But-2-enoyl-[acyl-carrier protein] + NADH + H+ (R04429, EC 1.3.1.9). Catalysed by enoyl-[acyl-carrier protein] reductase I: QJT80_03395. Alternatively: Butyryl-[acp] + NADP+ <=> But-2-enoyl-[acyl-carrier protein] + NADPH + H+ (R04430, EC 1.3.1.10). Catalysed by enoyl-[acyl-carrier protein] reductase I: QJT80_03395.
(5) Butyryl-[acp] + Malonyl-[acyl-carrier protein] => 3-Oxohexanoyl-[acp]. Butyryl-[acp] + Malonyl-[acyl-carrier protein] <=> 3-Oxohexanoyl-[acp] + CO2 + Acyl-carrier protein (R04952, EC 2.3.1.179). Catalysed by 3-oxoacyl-[acyl-carrier-protein] synthase II: fabF.
(6) 3-Oxohexanoyl-[acp] => (3R)-3-Hydroxyhexanoyl-[acyl-carrier protein]. (3R)-3-Hydroxyhexanoyl-[acyl-carrier protein] + NADP+ <=> 3-Oxohexanoyl-[acp] + NADPH + H+ (R04953, EC 1.1.1.100). Catalysed by 3-oxoacyl-[acyl-carrier protein] reductase: fabG.
(7) (3R)-3-Hydroxyhexanoyl-[acyl-carrier protein] => trans-Hex-2-enoyl-[acp]. (3R)-3-Hydroxyhexanoyl-[acyl-carrier protein] <=> trans-Hex-2-enoyl-[acp] + H2O (R04954, EC 4.2.1.59). Catalysed by 3-hydroxyacyl-[acyl-carrier protein] dehydratase / trans-2-decenoyl-[acyl-carrier protein] isomerase: fabA; 3-hydroxyacyl-[acyl-carrier-protein] dehydratase: fabZ.
(8) trans-Hex-2-enoyl-[acp] => Hexanoyl-[acp]. Hexanoyl-[acp] + NAD+ <=> trans-Hex-2-enoyl-[acp] + NADH + H+ (R04955, EC 1.3.1.9). Catalysed by enoyl-[acyl-carrier protein] reductase I: QJT80_03395. Alternatively: Hexanoyl-[acp] + NADP+ <=> trans-Hex-2-enoyl-[acp] + NADPH + H+ (R04956, EC 1.3.1.10). Catalysed by enoyl-[acyl-carrier protein] reductase I: QJT80_03395.
(9) Hexanoyl-[acp] + Malonyl-[acyl-carrier protein] => 3-Oxooctanoyl-[acp]. Hexanoyl-[acp] + Malonyl-[acyl-carrier protein] <=> 3-Oxooctanoyl-[acp] + CO2 + Acyl-carrier protein (R04957, EC 2.3.1.179). Catalysed by 3-oxoacyl-[acyl-carrier-protein] synthase II: fabF.
(10) 3-Oxooctanoyl-[acp] => (3R)-3-Hydroxyoctanoyl-[acyl-carrier protein]. (3R)-3-Hydroxyoctanoyl-[acyl-carrier protein] + NADP+ <=> 3-Oxooctanoyl-[acp] + NADPH + H+ (R04536, EC 1.1.1.100). Catalysed by 3-oxoacyl-[acyl-carrier protein] reductase: fabG.
(11) (3R)-3-Hydroxyoctanoyl-[acyl-carrier protein] => trans-Oct-2-enoyl-[acp]. (3R)-3-Hydroxyoctanoyl-[acyl-carrier protein] <=> trans-Oct-2-enoyl-[acp] + H2O (R04537, EC 4.2.1.59). Catalysed by 3-hydroxyacyl-[acyl-carrier protein] dehydratase / trans-2-decenoyl-[acyl-carrier protein] isomerase: fabA; 3-hydroxyacyl-[acyl-carrier-protein] dehydratase: fabZ.
(12) trans-Oct-2-enoyl-[acp] => Octanoyl-[acp]. Octanoyl-[acp] + NAD+ <=> trans-Oct-2-enoyl-[acp] + NADH + H+ (R04958, EC 1.3.1.9). Catalysed by enoyl-[acyl-carrier protein] reductase I: QJT80_03395. Alternatively: Octanoyl-[acp] + NADP+ <=> trans-Oct-2-enoyl-[acp] + NADPH + H+ (R04959, EC 1.3.1.10). Catalysed by enoyl-[acyl-carrier protein] reductase I: QJT80_03395.
(13) Octanoyl-[acp] + Malonyl-[acyl-carrier protein] => 3-Oxodecanoyl-[acp]. Octanoyl-[acp] + Malonyl-[acyl-carrier protein] <=> 3-Oxodecanoyl-[acp] + CO2 + Acyl-carrier protein (R04960, EC 2.3.1.179). Catalysed by 3-oxoacyl-[acyl-carrier-protein] synthase II: fabF.
(14) 3-Oxodecanoyl-[acp] => (3R)-3-Hydroxydecanoyl-[acyl-carrier protein]. (3R)-3-Hydroxydecanoyl-[acyl-carrier protein] + NADP+ <=> 3-Oxodecanoyl-[acp] + NADPH (R04534, EC 1.1.1.100). Catalysed by 3-oxoacyl-[acyl-carrier protein] reductase: fabG.
(15) (3R)-3-Hydroxydecanoyl-[acyl-carrier protein] => trans-Dec-2-enoyl-[acp]. (3R)-3-Hydroxydecanoyl-[acyl-carrier protein] <=> trans-Dec-2-enoyl-[acp] + H2O (R04535, EC 4.2.1.59). Catalysed by 3-hydroxyacyl-[acyl-carrier protein] dehydratase / trans-2-decenoyl-[acyl-carrier protein] isomerase: fabA; 3-hydroxyacyl-[acyl-carrier-protein] dehydratase: fabZ.
(16) trans-Dec-2-enoyl-[acp] => Decanoyl-[acp]. Decanoyl-[acp] + NAD+ <=> trans-Dec-2-enoyl-[acp] + NADH + H+ (R04961, EC 1.3.1.9). Catalysed by enoyl-[acyl-carrier protein] reductase I: QJT80_03395. Alternatively: Decanoyl-[acp] + NADP+ <=> trans-Dec-2-enoyl-[acp] + NADPH + H+ (R04962, EC 1.3.1.10). Catalysed by enoyl-[acyl-carrier protein] reductase I: QJT80_03395.
(17) Decanoyl-[acp] + Malonyl-[acyl-carrier protein] => 3-Oxododecanoyl-[acp]. Decanoyl-[acp] + Malonyl-[acyl-carrier protein] <=> 3-Oxododecanoyl-[acp] + CO2 + Acyl-carrier protein (R04963, EC 2.3.1.179). Catalysed by 3-oxoacyl-[acyl-carrier-protein] synthase II: fabF.
(18) 3-Oxododecanoyl-[acp] => (3R)-3-Hydroxydodecanoyl-[acyl-carrier protein]. (3R)-3-Hydroxydodecanoyl-[acyl-carrier protein] + NADP+ <=> 3-Oxododecanoyl-[acp] + NADPH + H+ (R04964, EC 1.1.1.100). Catalysed by 3-oxoacyl-[acyl-carrier protein] reductase: fabG.
(19) (3R)-3-Hydroxydodecanoyl-[acyl-carrier protein] => trans-Dodec-2-enoyl-[acp]. (3R)-3-Hydroxydodecanoyl-[acyl-carrier protein] <=> trans-Dodec-2-enoyl-[acp] + H2O (R04965, EC 4.2.1.59). Catalysed by 3-hydroxyacyl-[acyl-carrier protein] dehydratase / trans-2-decenoyl-[acyl-carrier protein] isomerase: fabA; 3-hydroxyacyl-[acyl-carrier-protein] dehydratase: fabZ.
(20) trans-Dodec-2-enoyl-[acp] => Dodecanoyl-[acyl-carrier protein]. Dodecanoyl-[acyl-carrier protein] + NAD+ <=> trans-Dodec-2-enoyl-[acp] + NADH + H+ (R04724, EC 1.3.1.9). Catalysed by enoyl-[acyl-carrier protein] reductase I: QJT80_03395. Alternatively: Dodecanoyl-[acyl-carrier protein] + NADP+ <=> trans-Dodec-2-enoyl-[acp] + NADPH + H+ (R04725, EC 1.3.1.10). Catalysed by enoyl-[acyl-carrier protein] reductase I: QJT80_03395.
(21) Dodecanoyl-[acyl-carrier protein] + Malonyl-[acyl-carrier protein] => 3-Oxotetradecanoyl-[acp]. Dodecanoyl-[acyl-carrier protein] + Malonyl-[acyl-carrier protein] <=> 3-Oxotetradecanoyl-[acp] + CO2 + Acyl-carrier protein (R04726, EC 2.3.1.179). Catalysed by 3-oxoacyl-[acyl-carrier-protein] synthase II: fabF.
(22) 3-Oxotetradecanoyl-[acp] => (3R)-3-Hydroxytetradecanoyl-[acyl-carrier protein]. (3R)-3-Hydroxytetradecanoyl-[acyl-carrier protein] + NADP+ <=> 3-Oxotetradecanoyl-[acp] + NADPH + H+ (R04566, EC 1.1.1.100). Catalysed by 3-oxoacyl-[acyl-carrier protein] reductase: fabG.
(23) (3R)-3-Hydroxytetradecanoyl-[acyl-carrier protein] => trans-Tetradec-2-enoyl-[acp]. (3R)-3-Hydroxytetradecanoyl-[acyl-carrier protein] <=> trans-Tetradec-2-enoyl-[acp] + H2O (R04568, EC 4.2.1.59). Catalysed by 3-hydroxyacyl-[acyl-carrier protein] dehydratase / trans-2-decenoyl-[acyl-carrier protein] isomerase: fabA; 3-hydroxyacyl-[acyl-carrier-protein] dehydratase: fabZ.
(24) trans-Tetradec-2-enoyl-[acp] => Tetradecanoyl-[acp]. Tetradecanoyl-[acp] + NAD+ <=> trans-Tetradec-2-enoyl-[acp] + NADH + H+ (R04966, EC 1.3.1.9). Catalysed by enoyl-[acyl-carrier protein] reductase I: QJT80_03395. Alternatively: Tetradecanoyl-[acp] + NADP+ <=> trans-Tetradec-2-enoyl-[acp] + NADPH + H+ (R04967, EC 1.3.1.10). Catalysed by enoyl-[acyl-carrier protein] reductase I: QJT80_03395.
(25) Tetradecanoyl-[acp] + Malonyl-[acyl-carrier protein] => 3-Oxohexadecanoyl-[acp]. Tetradecanoyl-[acp] + Malonyl-[acyl-carrier protein] <=> 3-Oxohexadecanoyl-[acp] + CO2 + Acyl-carrier protein (R04968, EC 2.3.1.179). Catalysed by 3-oxoacyl-[acyl-carrier-protein] synthase II: fabF.
(26) 3-Oxohexadecanoyl-[acp] => (3R)-3-Hydroxypalmitoyl-[acyl-carrier protein]. (3R)-3-Hydroxypalmitoyl-[acyl-carrier protein] + NADP+ <=> 3-Oxohexadecanoyl-[acp] + NADPH + H+ (R04543, EC 1.1.1.100). Catalysed by 3-oxoacyl-[acyl-carrier protein] reductase: fabG.
(27) (3R)-3-Hydroxypalmitoyl-[acyl-carrier protein] => trans-Hexadec-2-enoyl-[acp]. (3R)-3-Hydroxypalmitoyl-[acyl-carrier protein] <=> trans-Hexadec-2-enoyl-[acp] + H2O (R04544, EC 4.2.1.59). Catalysed by 3-hydroxyacyl-[acyl-carrier protein] dehydratase / trans-2-decenoyl-[acyl-carrier protein] isomerase: fabA; 3-hydroxyacyl-[acyl-carrier-protein] dehydratase: fabZ.
(28) trans-Hexadec-2-enoyl-[acp] => Hexadecanoyl-[acp]. Hexadecanoyl-[acp] + NAD+ <=> trans-Hexadec-2-enoyl-[acp] + NADH + H+ (R04969, EC 1.3.1.9). Catalysed by enoyl-[acyl-carrier protein] reductase I: QJT80_03395. Alternatively: Hexadecanoyl-[acp] + NADP+ <=> trans-Hexadec-2-enoyl-[acp] + NADPH + H+ (R04970, EC 1.3.1.10). Catalysed by enoyl-[acyl-carrier protein] reductase I: QJT80_03395.

[Fatty acid biosynthesis, initiation (module M00082, complete in this genome)]
(1) Acetyl-CoA => Malonyl-CoA. ATP + Acetyl-CoA + HCO3- <=> ADP + Orthophosphate + Malonyl-CoA (R00742, EC 6.4.1.2). Catalysed by acetyl-CoA carboxylase, biotin carboxylase subunit: accC (QJT80_11365); acetyl-CoA carboxylase carboxyl transferase subunit alpha: QJT80_05705; acetyl-CoA carboxylase carboxyl transferase subunit beta: accD (QJT80_03095); acetyl-CoA carboxylase biotin carboxyl carrier protein: accB (QJT80_11360).
(2) Malonyl-CoA => Malonyl-[acyl-carrier protein]. Malonyl-CoA + Acyl-carrier protein <=> CoA + Malonyl-[acyl-carrier protein] (R01626, EC 2.3.1.39). Catalysed by [acyl-carrier-protein] S-malonyltransferase: fabD (QJT80_06960).
(3) From the substrate of step 1: Acetyl-CoA => Acetyl-[acyl-carrier protein]. Reaction R01624. No gene is listed for this step.
(4) Acetyl-[acyl-carrier protein] + Malonyl-[acyl-carrier protein] => Acetoacetyl-[acp]. Reaction R04355 (fabF), as in step 1 of module M00083.
- Alternative to steps 3-4: Acetyl-CoA + Malonyl-[acyl-carrier protein] => Acetoacetyl-[acp]. Acetyl-CoA + Malonyl-[acyl-carrier protein] <=> Acetoacetyl-[acp] + CoA + CO2 (R10707, EC 2.3.1.180). Catalysed by 3-oxoacyl-[acyl-carrier-protein] synthase III: QJT80_08625.

[Further reactions]
- (S)-3-Hydroxyhexadecanoyl-CoA <=> 3-Oxopalmitoyl-CoA. (S)-3-Hydroxyhexadecanoyl-CoA + NAD+ <=> 3-Oxopalmitoyl-CoA + NADH + H+ (R04737, EC 1.1.1.35). Catalysed by 3-hydroxyacyl-CoA dehydrogenase: QJT80_02945.
- 3-Oxopalmitoyl-CoA <=> Tetradecanoyl-CoA + Acetyl-CoA. Tetradecanoyl-CoA + Acetyl-CoA <=> CoA + 3-Oxopalmitoyl-CoA (R03991, EC 2.3.1.16). Catalysed by acetyl-CoA acyltransferase: QJT80_02950.
- (S)-3-Hydroxytetradecanoyl-CoA <=> 3-Oxotetradecanoyl-CoA. (S)-3-Hydroxytetradecanoyl-CoA + NAD+ <=> 3-Oxotetradecanoyl-CoA + NADH (R04739, EC 1.1.1.35). Catalysed by 3-hydroxyacyl-CoA dehydrogenase: QJT80_02945.
- 3-Oxotetradecanoyl-CoA <=> Lauroyl-CoA + Acetyl-CoA. Lauroyl-CoA + Acetyl-CoA <=> CoA + 3-Oxotetradecanoyl-CoA (R03858, EC 2.3.1.16). Catalysed by acetyl-CoA acyltransferase: QJT80_02950.
- (S)-3-Hydroxydodecanoyl-CoA <=> 3-Oxododecanoyl-CoA. (S)-3-Hydroxydodecanoyl-CoA + NAD+ <=> 3-Oxododecanoyl-CoA + NADH + H+ (R04741, EC 1.1.1.35). Catalysed by 3-hydroxyacyl-CoA dehydrogenase: QJT80_02945.
- 3-Oxododecanoyl-CoA <=> Decanoyl-CoA + Acetyl-CoA. Decanoyl-CoA + Acetyl-CoA <=> CoA + 3-Oxododecanoyl-CoA (R04742, EC 2.3.1.16). Catalysed by acetyl-CoA acyltransferase: QJT80_02950.
- (S)-Hydroxydecanoyl-CoA <=> 3-Oxodecanoyl-CoA. (S)-Hydroxydecanoyl-CoA + NAD+ <=> 3-Oxodecanoyl-CoA + NADH + H+ (R04743, EC 1.1.1.35). Catalysed by 3-hydroxyacyl-CoA dehydrogenase: QJT80_02945.
- 3-Oxodecanoyl-CoA <=> Octanoyl-CoA + Acetyl-CoA. Octanoyl-CoA + Acetyl-CoA <=> CoA + 3-Oxodecanoyl-CoA (R03778, EC 2.3.1.16). Catalysed by acetyl-CoA acyltransferase: QJT80_02950.
- (S)-3-Hydroxyoctanoyl-CoA <=> 3-Oxooctanoyl-CoA. (S)-3-Hydroxyoctanoyl-CoA + NAD+ <=> 3-Oxooctanoyl-CoA + NADH + H+ (R04745, EC 1.1.1.35). Catalysed by 3-hydroxyacyl-CoA dehydrogenase: QJT80_02945.
- 3-Oxooctanoyl-CoA <=> Hexanoyl-CoA + Acetyl-CoA. Hexanoyl-CoA + Acetyl-CoA <=> CoA + 3-Oxooctanoyl-CoA (R04747, EC 2.3.1.16). Catalysed by acetyl-CoA acyltransferase: QJT80_02950.
- (S)-Hydroxyhexanoyl-CoA <=> 3-Oxohexanoyl-CoA. (S)-Hydroxyhexanoyl-CoA + NAD+ <=> 3-Oxohexanoyl-CoA + NADH + H+ (R04748, EC 1.1.1.35). Catalysed by 3-hydroxyacyl-CoA dehydrogenase: QJT80_02945.
- 3-Oxohexanoyl-CoA <=> Butanoyl-CoA + Acetyl-CoA. Acetyl-CoA + Butanoyl-CoA <=> CoA + 3-Oxohexanoyl-CoA (R01177, EC 2.3.1.16, 2.3.1.9). Catalysed by acetyl-CoA C-acetyltransferase: QJT80_04910, QJT80_06185; acetyl-CoA acyltransferase: QJT80_02950.
- (S)-3-Hydroxybutanoyl-CoA <=> Acetoacetyl-CoA. (S)-3-Hydroxybutanoyl-CoA + NAD+ <=> Acetoacetyl-CoA + NADH + H+ (R01975, EC 1.1.1.35). Catalysed by 3-hydroxyacyl-CoA dehydrogenase: QJT80_02945.
- Acetoacetyl-CoA <=> Acetyl-CoA. 2 Acetyl-CoA <=> CoA + Acetoacetyl-CoA (R00238, EC 2.3.1.16, 2.3.1.9). Catalysed by acetyl-CoA C-acetyltransferase: QJT80_04910, QJT80_06185; acetyl-CoA acyltransferase: QJT80_02950.
- Hexadecanoic acid => Palmitoyl-CoA. ATP + Hexadecanoic acid + CoA <=> AMP + Palmitoyl-CoA + Diphosphate (R01280, EC 6.2.1.3). Catalysed by long-chain-fatty-acid---CoA ligase: QJT80_02925.
- Hexadecanoyl-[acp] => 3-Oxostearoyl-[acp]. Hexadecanoyl-[acp] + Malonyl-[acyl-carrier protein] <=> 3-Oxostearoyl-[acp] + Acyl-carrier protein + CO2 (R07762, EC 2.3.1.179). Catalysed by 3-oxoacyl-[acyl-carrier-protein] synthase II: fabF.
- 3-Oxostearoyl-[acp] => (3R)-3-Hydroxyoctadecanoyl-[acyl-carrier protein]. 3-Oxostearoyl-[acp] + NADPH + H+ <=> (3R)-3-Hydroxyoctadecanoyl-[acyl-carrier protein] + NADP+ (R07763, EC 1.1.1.100). Catalysed by 3-oxoacyl-[acyl-carrier protein] reductase: fabG.
- (3R)-3-Hydroxyoctadecanoyl-[acyl-carrier protein] => (2E)-Octadecenoyl-[acp]. (3R)-3-Hydroxyoctadecanoyl-[acyl-carrier protein] <=> (2E)-Octadecenoyl-[acp] + H2O (R07764, EC 2.3.1.-, 4.2.1.-). Catalysed by 3-hydroxyacyl-[acyl-carrier-protein] dehydratase: fabZ.
- (2E)-Octadecenoyl-[acp] => Octadecanoyl-[acyl-carrier protein]. (2E)-Octadecenoyl-[acp] + NADH + H+ <=> Octadecanoyl-[acyl-carrier protein] + NAD+ (R07765, EC 1.3.1.9). Catalysed by enoyl-[acyl-carrier protein] reductase I: QJT80_03395.

[Modules complete in this genome]
- beta-Oxidation, acyl-CoA synthesis (M00086)
- Fatty acid biosynthesis, initiation (M00082)
- Fatty acid biosynthesis, elongation (M00083)
